C5-BRANCHED DIBASIC ACID METABOLISM in an organism or community that the file does not name
Subsystem of iCHO3K_cho_generic (LewisLabUCSD/iCHO3K), a genome-scale metabolic model of an organism or community that the file does not name. It holds 8 reactions and 4 genes.

1. Itaconate--CoA ligase (GDP-forming), mitochondrial, EC 6.2.1.4
   CoA + gtp c10h12n5o14p3 + itaconate c5h4o4 <-> phosphate + gdp c10h12n5o11p2 + itaconyl coa c26h35n7o19p3s  (mitochondrion)
   Genes: 100751457 and 100752265

2. L-Citramalyl-CoA hydro-lyase, mitochondrial, EC 4.2.1.56
   h2o + itaconyl coa c26h35n7o19p3s <-> (3s)-citramalyl-coa(5-); 2-hydroxy-2-methyl-butanedioyl - coa  (mitochondrion)
   Genes: 100767276

3. L-Citramalyl-CoA pyruvate-lyase, EC 4.1.3.25
   (3s)-citramalyl-coa(5-); 2-hydroxy-2-methyl-butanedioyl - coa -> pyruvate + acetyl-coa  (mitochondrion)
   Genes: 100767276

4. methylglutaconase, mitochondrial
   (3s)-citramalyl-coa(5-); 2-hydroxy-2-methyl-butanedioyl - coa <-> h2o + mesaconyl-coa  (mitochondrion)

5. mesaconate--CoA ligase (ADP-forming), mitochondrial
   CoA + atp c10h12n5o13p3 + mesaconate;(e)-2-methyl-2-butenedioic acid <-> adp c10h12n5o10p2 + phosphate + mesaconyl-coa  (mitochondrion)
   Genes: 100751457 and 100761589

6. mesaconate--CoA ligase (GDP-forming)
   CoA + gtp c10h12n5o14p3 + mesaconate;(e)-2-methyl-2-butenedioic acid <-> phosphate + gdp c10h12n5o11p2 + mesaconyl-coa  (mitochondrion)
   Genes: 100751457 and 100752265

7. Mesaconyl-CoA pyruvate-lyase
   h2o + mesaconyl-coa -> pyruvate + acetyl-coa  (mitochondrion)

8. Itaconate--CoA ligase (ADP-forming), mitochondrial, EC 6.2.1.5
   CoA + atp c10h12n5o13p3 + itaconate c5h4o4 <-> adp c10h12n5o10p2 + phosphate + itaconyl coa c26h35n7o19p3s  (mitochondrion)
   Genes: 100751457 and 100761589

Genes: 100767276, 100751457, 100752265, 100761589